Organism: Homo sapiens
Category: Metabolic

## Summary
A triglyceride (TG, triacylglycerol, TAG, or triacylglyceride) is an ester derived from glycerol and three fatty acids. Triglycerides are the main constituents of body fat in humans and other animals, as well as vegetable fat. They are also present in the blood to enable the bidirectional transference of adipose fat and blood glucose from the liver, and are a major component of human skin oils. (Wikipedia) De novo biosynthesis of triglycerides is also known as the phosphatidic acid pathway, and it is mainly associated with the liver and adipose tissue. All membrane-localized enzymes are coloured dark green in the image. First, dihydroxyacetone phosphate (or glycerone phosphate) from glycolysis is used by the cytosolic enzyme glycerol-3-phosphate dehydrogenase [NAD(+)] to synthesize sn-glycerol 3-phosphate. Second, the mitochondrial outer membrane enzyme glycerol-3-phosphate acyltransferase esterifies an acyl-group to the sn-1 position of sn-glycerol 3-phosphate to form 1-acyl-sn-glycerol 3-phosphate (lysophosphatidic acid or LPA). The next three steps are localized to the endoplasmic reticulum membrane. The enzyme 1-acyl-sn-glycerol-3-phosphate acyltransferase converts LPA into phosphatidic acid (1,2-diacyl-sn-glycerol 3-phosphate) by esterifying an acyl-group to the sn-2 position of the glycerol backbone. Next, magnesium-dependent phosphatidate phosphatase catalyzes the conversion of phosphatidic acid into diacylglycerol. Last, the enzyme diacylglycerol O-acyltransferase synthesizes triacylglycerol from diacylglycerol and a fatty acyl-CoA.

## Proteins
Glycerol-3-phosphate acyltransferase 1, mitochondrial (GPAM, Q9HCL2); Glycerol-3-phosphate dehydrogenase [NAD(+)], cytoplasmic (GPD1, P21695); 1-acyl-sn-glycerol-3-phosphate acyltransferase alpha (AGPAT1, Q99943); Diacylglycerol O-acyltransferase 1 (DGAT1, O75907); Phosphatidate phosphatase LPIN1 (LPIN1, Q14693)

## Metabolites
Coenzyme A; DG(22:2(13Z,16Z)/18:3(9Z,12Z,15Z)/0:0); Dihydroxyacetone phosphate; Docosadienoyl-CoA; Glycerol 3-phosphate; Hydrogen Ion; LPA(22:2(13Z,16Z)/0:0); NAD; NADH; PA(22:2(13Z,16Z)/18:3(9Z,12Z,15Z)); Phosphate; Stearidonoyl-CoA; TG(22:2(13Z,16Z)/18:3(9Z,12Z,15Z)/18:4(6Z,9Z,12Z,15Z)); Water; alpha-Linolenoyl-CoA

## Reactions
1. NADH + Dihydroxyacetone phosphate + Hydrogen Ion => NAD + Glycerol 3-phosphate; catalysed by Glycerol-3-phosphate dehydrogenase [NAD(+)], cytoplasmic (GPD1)
2. Docosadienoyl-CoA + Glycerol 3-phosphate => Coenzyme A + LPA(22:2(13Z,16Z)/0:0); catalysed by Glycerol-3-phosphate acyltransferase 1, mitochondrial (GPAM)
3. alpha-Linolenoyl-CoA + LPA(22:2(13Z,16Z)/0:0) => Coenzyme A + PA(22:2(13Z,16Z)/18:3(9Z,12Z,15Z)); catalysed by 1-acyl-sn-glycerol-3-phosphate acyltransferase alpha (AGPAT1)
4. Water + PA(22:2(13Z,16Z)/18:3(9Z,12Z,15Z)) => DG(22:2(13Z,16Z)/18:3(9Z,12Z,15Z)/0:0) + Phosphate; catalysed by Phosphatidate phosphatase LPIN1 (LPIN1)
5. DG(22:2(13Z,16Z)/18:3(9Z,12Z,15Z)/0:0) + Stearidonoyl-CoA => Coenzyme A + TG(22:2(13Z,16Z)/18:3(9Z,12Z,15Z)/18:4(6Z,9Z,12Z,15Z)); catalysed by Diacylglycerol O-acyltransferase 1 (DGAT1)

## Linked pathways
Glycolysis via Dihydroxyacetone phosphate

## References
PMID 18238778, PMID 21873652, PMID 16214399, PMID 8944226, PMID 24549054, PMID 7772607, PMID 14702039, PMID 17974005

Pathway: De Novo Triacylglycerol Biosynthesis TG(22:2(13Z,16Z)/18:3(9Z,12Z,15Z)/18:4(6Z,9Z,12Z,15Z)) (SMP0025169, PW026044)